One subsystem of AGORA2 Campylobacter jejuni jejuni NCTC 11168, a genome-scale metabolic model of Campylobacter jejuni jejuni NCTC 11168, version 2.01: 3 reactions and 3 genes.

1. Superoxide Dismutase, EC 1.15.1.1
   2 H+ + 2 superoxide => Hydrogen peroxide + O2  (cytosol)
   Genes: 192222.29.peg.163

2. hydrogen peroxide reductase (thioredoxin), EC 1.11.1.7
   Hydrogen peroxide + Reduced thioredoxin => 2 H2O + Oxidized thioredoxin  (cytosol)
   Genes: 192222.29.peg.142

3. Hydrogen-Peroxide:Hydrogen-Peroxide Oxidoreductase Ec:1.11.1.6
   2 Hydrogen peroxide => 2 H2O + O2  (cytosol)
   Genes: 192222.29.peg.1355

Subsystem: ROS detoxification